# Chloroalkane and chloroalkene degradation - Streptococcus equi subsp. equi 4047
KEGG pathway seu00625
Organism: Streptococcus equi subsp. equi 4047 (Prokaryotes > Bacteria > Bacilli > Streptococcus)
Derived from the reference map by orthology, which does not show that the pathway is active here.
Class: Metabolism > Xenobiotics biodegradation and metabolism

## Reactions
  trans-3-Chloro-2-propene-1-ol => trans-3-Chloroallyl aldehyde. trans-3-Chloro-2-propene-1-ol + NAD+ <=> trans-3-Chloroallyl aldehyde + NADH + H+ (R05233, EC 1.1.1.1). Catalysed by acetaldehyde dehydrogenase / alcohol dehydrogenase: SEQ_0044; alcohol dehydrogenase, propanol-preferring: SEQ_0046.
  cis-3-Chloro-2-propene-1-ol => cis-3-Chloroallyl aldehyde. cis-3-Chloro-2-propene-1-ol + NAD+ <=> cis-3-Chloroallyl aldehyde + NADH + H+ (R05234, EC 1.1.1.1). Catalysed by acetaldehyde dehydrogenase / alcohol dehydrogenase: SEQ_0044; alcohol dehydrogenase, propanol-preferring: SEQ_0046.
